Path2Models BMID000000141974: Carbon fixation pathways in prokaryotes
Organism: Tolumonas auensis (strain DSM 9187 / TA4)
22 reactions and 65 genes.
The model assigns no subsystems; reactions are grouped by the KEGG pathway of their KEGG reaction, so a group may be only a fragment of its pathway. Arrows are two-way because the pipeline did not curate directions.

1. Succinate:CoA ligase (ADP-forming), EC 6.2.1.4, 6.2.1.5
   ADP + phosphate + succinyl-CoA(5-) <-> CoA + succinate(2-) + ATP  (intracellular)
   Genes: Tola_2226 or Tola_2227

2. Succinate:(acceptor) oxidoreductase, EC 1.3.5.1, 1.3.99.1
   H(+) + succinate(2-) + FAD <-> H(+) + FADH2 + fumarate(2-)  (intracellular)
   Genes: Tola_2490 or Tola_2491 or Tola_2492 or Tola_2493 or Tola_2554

3. (S)-malate hydro-lyase (fumarate-forming), EC 4.2.1.2
   H2O + fumarate(2-) <-> (S)-malate  (intracellular)
   Genes: Tola_1577 or Tola_2552 or MetaCyc_GHEF_1631_MONOMER

4. (S)-malate:NAD+ oxidoreductase, EC 1.1.1.299, 1.1.1.37, 1.1.1.38
   H(+) + NADH(2-) + oxaloacetate <-> NAD(+) + (S)-malate  (intracellular)
   Genes: Tola_2549

5. succinyl-CoA:malate CoA-transferase, EC 2.8.3.-
   succinyl-CoA(5-) + (S)-malate <-> (S)-malyl-CoA + succinate(2-)  (intracellular)
   Genes: Tola_2226 or Tola_2227

6. 5-methyltetrahydrofolate:NAD+ oxidoreductase, EC 1.5.1.20
   H(+) + NADH(2-) + (6R)-5,10-methylenetetrahydrofolate <-> 5-methyltetrahydrofolate(2-) + NAD(+)  (intracellular)
   Genes: Tola_0061 or MetaCyc_GHEF_67_MONOMER

7. isocitrate hydro-lyase (cis-aconitate-forming), EC 4.2.1.3
   H2O + cis-aconitate(3-) <-> isocitrate(3-)  (intracellular)
   Genes: Tola_2562

8. Isocitrate:NADP+ oxidoreductase (decarboxylating), EC 1.1.1.42
   CO(2) + 2-oxoglutarate + NADPH <-> NADP(+) + isocitrate(3-)  (intracellular)
   Genes: Tola_2323

9. 5,10-methylenetetrahydrofolate:NADP+ oxidoreductase, EC 1.5.1.5
   (6R)-5,10-methylenetetrahydrofolate + NADP(+) <-> (6R)-5,10-methenyltetrahydrofolate + NADPH  (intracellular)
   Genes: Tola_1915 or MetaCyc_GHEF_1978_MONOMER

10. 5,10-Methenyltetrahydrofolate 5-hydrolase (decyclizing), EC 3.5.4.9, 6.3.4.3
   H2O + (6R)-5,10-methenyltetrahydrofolate <-> H(+) + 10-formyltetrahydrofolate(2-)  (intracellular)
   Genes: Tola_1915 or MetaCyc_GHEF_1978_MONOMER

11. Formate:tetrahydrofolate ligase (ADP-forming), EC 3.5.4.9, 6.3.4.3
   ATP + formate + (6S)-5,6,7,8-tetrahydrofolate <-> 10-formyltetrahydrofolate(2-) + ADP + phosphate  (intracellular)
   Genes: Tola_0541 or Tola_0915 or Tola_1090

12. citrate hydro-lyase (cis-aconitate-forming), EC 4.2.1.3, 4.2.1.4
   H2O + cis-aconitate(3-) <-> citrate  (intracellular)
   Genes: Tola_2562 or MetaCyc_GHEF_2643_MONOMER

13. acetyl-CoA:oxaloacetate C-acetyltransferase [(pro-S)-carboxymethyl-forming, ADP-phosphorylating], EC 2.3.3.8, 4.1.3.6
   CoA + citrate + ATP <-> acetyl-CoA(4-) + oxaloacetate + ADP + phosphate  (intracellular)
   Genes: Tola_2230

14. acetyl-CoA:phosphate acetyltransferase, EC 2.3.1.8
   CoA + acetyl phosphate(2-) <-> acetyl-CoA(4-) + phosphate  (intracellular)
   Genes: Tola_0877 or Tola_2471 or MetaCyc_GHEF_909_MONOMER or MetaCyc_GHEF_2549_MONOMER

15. Acetyl-CoA:carbon-dioxide ligase (ADP-forming), EC 6.4.1.2
   H(+) + malonyl-CoA(5-) + ADP + phosphate <-> acetyl-CoA(4-) + ATP + bicarbonate  (intracellular)
   Genes: Tola_1568 or Tola_2095 or Tola_2529 or Tola_2530

16. Pyruvate:carbon-dioxide ligase (ADP-forming), EC 6.4.1.1
   pyruvate + ATP + bicarbonate <-> H(+) + oxaloacetate + ADP + phosphate  (intracellular)
   Genes: Tola_1847 or Tola_1848 or Tola_0400 or Tola_0401 or Tola_0402 or MetaCyc_GHEF_1903_MONOMER or MetaCyc_GHEF_1904_MONOMER

17. phosphate:oxaloacetate carboxy-lyase (adding phosphate;phosphoenolpyruvate-forming), EC 4.1.1.31
   H(+) + oxaloacetate + phosphate <-> CO(2) + H2O + phosphoenolpyruvate  (intracellular)
   Genes: Tola_0092 or Tola_0416 or Tola_0419

18. pyruvate:ferredoxin 2-oxidoreductase (CoA-acetylating), EC 1.2.7.-, 1.2.7.1
   H(+) + CO(2) + reduced ferredoxin + acetyl-CoA(4-) <-> CoA + oxidized ferredoxin + pyruvate  (intracellular)
   Genes: Tola_0881 or Tola_1209 or Tola_1902 or Tola_2307 or Tola_2574 or Tola_2575 or Tola_2576 or Tola_1996 or MetaCyc_GHEF_2060_MONOMER

19. 2-oxoglutarate:ferredoxin oxidoreductase (decarboxylating), EC 1.2.7.3
   2 H(+) + CO(2) + 2 reduced ferredoxin + succinyl-CoA(5-) <-> CoA + 2 oxidized ferredoxin + 2-oxoglutarate  (intracellular)
   Genes: Tola_1209 or Tola_2228 or Tola_2229 or Tola_2574

20. ATP:pyruvate,water phosphotransferase, EC 2.7.9.2
   H2O + pyruvate + ATP <-> 2 H(+) + AMP + phosphoenolpyruvate + phosphate  (intracellular)
   Genes: Tola_1318 or Tola_1891 or Tola_0603 or Tola_1019 or Tola_1286 or MetaCyc_GHEF_1364_MONOMER or MetaCyc_GHEF_1950_MONOMER

21. Acetate:CoA ligase (AMP-forming), EC 6.2.1.1
   diphosphate(3-) + AMP + acetyl-CoA(4-) <-> CoA + acetate + ATP  (intracellular)

22. ATP:acetate phosphotransferase, EC 2.7.2.1, 2.7.2.15
   acetyl phosphate(2-) + ADP <-> acetate + ATP  (intracellular)
   Genes: Tola_0878 or Tola_1703 or Tola_2473 or MetaCyc_GHEF_910_MONOMER or MetaCyc_GHEF_1416_MONOMER or MetaCyc_GHEF_1955_MONOMER or MetaCyc_GHEF_2551_MONOMER